Cardiolipin Biosynthesis CL(14:0/a-17:0/19:0/21:0) (SMP0202748, PW204441)

Organism: Homo sapiens
Category: Metabolic

Summary
Cardiolipin (CL) is an important component of the inner mitochondrial membrane where it constitutes about 20% of the total lipid composition. It is essential for the optimal function of numerous enzymes that are involved in mitochondrial energy metabolism (Wikipedia). Cardiolipin biosynthesis occurs mainly in the mitochondria, but there also exists an alternative synthesis route for CDP-diacylglycerol that takes place in the endoplasmic reticulum. This second route may supplement this pathway. All membrane-localized enzymes are coloured dark green in the image. First, dihydroxyacetone phosphate (or glycerone phosphate) from glycolysis is used by the cytosolic enzyme glycerol-3-phosphate dehydrogenase [NAD(+)] to synthesize sn-glycerol 3-phosphate. Second, the mitochondrial outer membrane enzyme glycerol-3-phosphate acyltransferase esterifies an acyl-group to the sn-1 position of sn-glycerol 3-phosphate to form 1-acyl-sn-glycerol 3-phosphate (lysophosphatidic acid or LPA). Third, the enzyme 1-acyl-sn-glycerol-3-phosphate acyltransferase converts LPA into phosphatidic acid (PA or 1,2-diacyl-sn-glycerol 3-phosphate) by esterifying an acyl-group to the sn-2 position of the glycerol backbone. PA is then transferred to the inner mitochondrial membrane to continue cardiolipin synthesis. Fourth, magnesium-dependent phosphatidate cytidylyltransferase catalyzes the conversion of PA into CDP-diacylglycerol. Fifth, CDP-diacylglycerol--glycerol-3-phosphate 3-phosphatidyltransferase synthesizes phosphatidylglycerophosphate (PGP). Sixth, phosphatidylglycerophosphatase and protein-tyrosine phosphatase dephosphorylates PGP to form phosphatidylglycerol (PG). Last, cardiolipin synthase catalyzes the synthesis of cardiolipin by transferring a phosphatidyl group from a second CDP-diacylglycerol to PG. It requires a divalent metal cation cofactor.

References
PMID 16678169, PMID 21173190, PMID 22409430, PMID 16460752, PMID 24549054, PMID 7772607, PMID 14702039, PMID 17974005